De Novo Triacylglycerol Biosynthesis TG(22:0/i-14:0/15:0) (SMP0142309, PW143977)

Organism: Mus musculus
Category: Metabolite Pathway / Metabolic
Propagated by homology from PW037443

Summary:
A triglyceride (TG, triacylglycerol, TAG, or triacylglyceride) is an ester derived from glycerol and three fatty acids. Triglycerides are the main constituents of body fat in humans and other animals, as well as vegetable fat. They are also present in the blood to enable the bidirectional transference of adipose fat and blood glucose from the liver, and are a major component of human skin oils. (Wikipedia) De novo biosynthesis of triglycerides is also known as the phosphatidic acid pathway, and it is mainly associated with the liver and adipose tissue. All membrane-localized enzymes are coloured dark green in the image. First, dihydroxyacetone phosphate (or glycerone phosphate) from glycolysis is used by the cytosolic enzyme glycerol-3-phosphate dehydrogenase [NAD(+)] to synthesize sn-glycerol 3-phosphate. Second, the mitochondrial outer membrane enzyme glycerol-3-phosphate acyltransferase esterifies an acyl-group to the sn-1 position of sn-glycerol 3-phosphate to form 1-acyl-sn-glycerol 3-phosphate (lysophosphatidic acid or LPA). The next three steps are localized to the endoplasmic reticulum membrane. The enzyme 1-acyl-sn-glycerol-3-phosphate acyltransferase converts LPA into phosphatidic acid (1,2-diacyl-sn-glycerol 3-phosphate) by esterifying an acyl-group to the sn-2 position of the glycerol backbone. Next, magnesium-dependent phosphatidate phosphatase catalyzes the conversion of phosphatidic acid into diacylglycerol. Last, the enzyme diacylglycerol O-acyltransferase synthesizes triacylglycerol from diacylglycerol and a fatty acyl-CoA.

Reactions among these elements:
1. Dihydroxyacetone phosphate + NADH => Glycerol 3-phosphate + NAD; enzyme: Glycerol-3-phosphate dehydrogenase [NAD(+)], cytoplasmic (Gpd1)
2. Docosanoyl-CoA + Glycerol 3-phosphate => Coenzyme A + LysoPA(22:0/0:0); enzyme: Glycerol-3-phosphate acyltransferase (Gpam)
3. LysoPA(22:0/0:0) + Isotetradecanoyl-CoA => Coenzyme A + PA(22:0/i-14:0); enzyme: 1-Acyl-sn-glycerol-3-phosphate acyltransferase (Agpat2)
4. PA(22:0/i-14:0) + Water => DG(22:0/i-14:0/0:0) + Phosphate; enzyme: Phosphatidate phosphatase (Lpin1)
5. DG(22:0/i-14:0/0:0) + Pentadecanoyl-CoA => TG(22:0/i-14:0/15:0) + Coenzyme A; enzyme: Diacylglycerol O-acyltransferase

Proteins:
Glycerol-3-phosphate dehydrogenase [NAD(+)], cytoplasmic (Gpd1, P13707); Glycerol-3-phosphate dehydrogenase [NAD(+)], cytoplasmic (Gpd1, Q5DTS5); Glycerol-3-phosphate acyltransferase; 1-acyl-sn-glycerol-3-phosphate acyltransferase

Genes in the diagram:
Gpam, Agpat1, Lpin1, Dgat1

Metabolites:
Coenzyme A; DG(22:0/i-14:0/0:0); Dihydroxyacetone phosphate; Docosanoyl-CoA; Glycerol 3-phosphate; Hydrogen Ion; Isotetradecanoyl-CoA; LysoPA(22:0/0:0); NAD; NADH; PA(22:0/i-14:0); Pentadecanoyl-CoA; Phosphate; TG(22:0/i-14:0/15:0); Water

References:
PMID 3027100, PMID 3755721, PMID 3015943, PMID 1721057, PMID 16682971, PMID 16141072, PMID 9299423, PMID 14656967, PMID 15367102, PMID 11792863, PMID 11138012, PMID 9789033